One subsystem of SRR9222102.asm1 (Gibbons-Lab/2021_microbiome_course_data), a genome-scale metabolic model of an organism or community that the file does not name: 83 reactions and 12 genes.
The model file names no subsystems; reactions are grouped by the subsystem or pathway that their identifiers have in BiGG, VMH, KEGG or MetaCyc, so a group may be only a fragment of its pathway.

reaction | equation | compartment | EC | gene rule | PMID
2-acyl-glycerophospho-ethanolamine acyltransferase (n-C12:0) | 2-Acyl-sn-glycero-3-phosphoethanolamine (n-C12:0) + ATP + Dodecanoate (n-C12:0) -> AMP + Phosphatidylethanolamine (didodecanoyl, n-C12:0) + Diphosphate | cytosol | - | k141_68_2 | -
2-acyl-glycerophospho-ethanolamine acyltransferase (n-C14:0) | 2-Acyl-sn-glycero-3-phosphoethanolamine (n-C14:0) + ATP + Tetradecanoate (n-C14:0) -> AMP + Phosphatidylethanolamine (ditetradecanoyl, n-C14:0) + Diphosphate | cytosol | - | k141_68_2 | -
2-acyl-glycerophospho-ethanolamine acyltransferase (n-C14:1) | 2-Acyl-sn-glycero-3-phosphoethanolamine (n-C14:1) + ATP + Tetradecenoate (n-C14:1) -> AMP + Phosphatidylethanolamine (ditetradec-7-enoyl, n-C14:1) + Diphosphate | cytosol | - | k141_68_2 | -
2-acyl-glycerophospho-ethanolamine acyltransferase (n-C16:0) | 2-Acyl-sn-glycero-3-phosphoethanolamine (n-C16:0) + ATP + Hexadecanoate (n-C16:0) -> AMP + Phosphatidylethanolamine (dihexadecanoyl, n-C16:0) + Diphosphate | cytosol | 2.3.1.40 | k141_68_2 | -
2-acyl-glycerophospho-ethanolamine acyltransferase (n-C16:1) | 2-Acyl-sn-glycero-3-phosphoethanolamine (n-C16:1) + ATP + Hexadecenoate (n-C16:1) -> AMP + Phosphatidylethanolamine (dihexadec-9enoyl, n-C16:1) + Diphosphate | cytosol | - | k141_68_2 | -
2-acyl-glycerophospho-ethanolamine acyltransferase (n-C18:0) | 2-Acyl-sn-glycero-3-phosphoethanolamine (n-C18:0) + ATP + Octadecanoate (n-C18:0) -> AMP + Phosphatidylethanolamine (dioctadecanoyl, n-C18:0) + Diphosphate | cytosol | 2.3.1.40 | k141_68_2 | -
2-acyl-glycerophospho-ethanolamine acyltransferase (n-C18:1) | 2-Acyl-sn-glycero-3-phosphoethanolamine (n-C18:1) + ATP + Octadecenoate (n-C18:1) -> AMP + Phosphatidylethanolamine (dioctadec-11-enoyl, n-C18:1) + Diphosphate | cytosol | - | k141_68_2 | -
2-acyl-glycerophospho-glycerol acyltransferase (n-C16:1) | 2-Acyl-sn-glycero-3-phosphoglycerol (n-C16:1) + ATP + Hexadecenoate (n-C16:1) -> AMP + Phosphatidylglycerol (dihexadec-9-enoyl, n-C16:1) + Diphosphate | cytosol | - | k141_68_2 | -
Aldose reductase (acetol) | Acetol cytosol + H+ + Nicotinamide adenine dinucleotide - reduced -> (R)-Propane-1,2-diol + Nicotinamide adenine dinucleotide | cytosol | - | k141_72_243 | -
Cardiolipin synthase (n-C16:0) | 2 Phosphatidylglycerol (dihexadecanoyl, n-C16:0) <-> Cardiolipin (tetrahexadecanoyl, n-C16:0) + Glycerol | cytosol | - | k141_5_155 | -
CLS | CDP-1,2-dihexadecanoylglycerol + Phosphatidylglycerol (dihexadecanoyl, n-C16:0) <-> Cardiolipin (tetrahexadecanoyl, n-C16:0) + CMP + H+ | cytosol | - | - | -
Diacylglycerol kinase (n-C12:0) | 1,2-Diacyl-sn-glycerol (didodecanoyl, n-C12:0) + ATP -> ADP + H+ + 1,2-didodecanoyl-sn-glycerol 3-phosphate | cytosol | - | - | -
CDP-diacylglycerol synthetase (n-C12:0) | CTP + H+ + 1,2-didodecanoyl-sn-glycerol 3-phosphate -> CDP-1,2-didodecanoylglycerol + Diphosphate | cytosol | 2.7.7.41 | k141_72_24 | -
Phosphatidylglycerol synthase (n-C12:0) | CDP-1,2-didodecanoylglycerol + Glycerol 3-phosphate -> CMP + H+ + Phosphatidylglycerophosphate (didodecanoyl, n-C12:0) | cytosol | 2.7.8.5 | k141_72_262 | -
Phosphatidylglycerol phosphate phosphatase (n-C14:0) | H2O + Phosphatidylglycerophosphate (didodecanoyl, n-C12:0) -> Phosphatidylglycerol (didodecanoyl, n-C12:0) + Phosphate | cytosol | 3.1.3.27 | - | -
Diacylglycerol kinase (n-C14:0) | 1,2-Diacyl-sn-glycerol (ditetradecanoyl, n-C14:0) + ATP -> ADP + H+ + 1,2-ditetradecanoyl-sn-glycerol 3-phosphate | cytosol | - | - | -
CDP-diacylglycerol synthetase (n-C14:0) | CTP + H+ + 1,2-ditetradecanoyl-sn-glycerol 3-phosphate -> CDP-1,2-ditetradecanoylglycerol + Diphosphate | cytosol | 2.7.7.41 | k141_72_24 | -
Phosphatidylglycerol synthase (n-C14:0) | CDP-1,2-ditetradecanoylglycerol + Glycerol 3-phosphate -> CMP + H+ + Phosphatidylglycerophosphate (ditetradecanoyl, n-C14:0) | cytosol | - | k141_72_262 | -
Phosphatidylglycerol phosphate phosphatase (n-C14:0) | H2O + Phosphatidylglycerophosphate (ditetradecanoyl, n-C14:0) -> Phosphatidylglycerol (ditetradecanoyl, n-C14:0) + Phosphate | cytosol | - | - | -
Diacylglycerol kinase (n-C14:1) | 1,2-Diacyl-sn-glycerol (ditetradec-7-enoyl, n-C14:1) + ATP -> ADP + H+ + 1,2-ditetradec-7-enoyl-sn-glycerol 3-phosphate | cytosol | - | - | -
CDP-diacylglycerol synthetase (n-C14:1) | CTP + H+ + 1,2-ditetradec-7-enoyl-sn-glycerol 3-phosphate -> CDP-1,2-ditetradec-7-enoylglycerol + Diphosphate | cytosol | 2.7.7.41 | k141_72_24 | -
Phosphatidylglycerol synthase (n-C14:1) | CDP-1,2-ditetradec-7-enoylglycerol + Glycerol 3-phosphate -> CMP + H+ + Phosphatidylglycerophosphate (ditetradec-7-enoyl, n-C14:1) | cytosol | - | k141_72_262 | -
Phosphatidylglycerol phosphate phosphatase (n-C14:1) | H2O + Phosphatidylglycerophosphate (ditetradec-7-enoyl, n-C14:1) -> Phosphatidylglycerol (ditetradec-7-enoyl, n-C14:1) + Phosphate | cytosol | - | - | -
Diacylglycerol kinase (n-C16:0) | 1,2-Diacyl-sn-glycerol (dihexadecanoyl, n-C16:0) + ATP -> ADP + H+ + 1,2-dihexadecanoyl-sn-glycerol 3-phosphate | cytosol | 2.7.1.107 | - | -
CDP-diacylglycerol synthetase (n-C16:0) | CTP + H+ + 1,2-dihexadecanoyl-sn-glycerol 3-phosphate -> CDP-1,2-dihexadecanoylglycerol + Diphosphate | cytosol | 2.7.7.41 | k141_72_24 | -
Phosphatidylglycerol synthase (n-C16:0) | CDP-1,2-dihexadecanoylglycerol + Glycerol 3-phosphate -> CMP + H+ + Phosphatidylglycerophosphate (dihexadecanoyl, n-C16:0) | cytosol | 2.7.8.5 | k141_12_31 or k141_72_262 | -
Diacylglycerol kinase (n-C16:1) | 1,2-Diacyl-sn-glycerol (dihexadec-9-enoyl, n-C16:1) + ATP -> ADP + H+ + 1,2-dihexadec-9-enoyl-sn-glycerol 3-phosphate | cytosol | - | - | -
CDP-diacylglycerol synthetase (n-C16:1) | CTP + H+ + 1,2-dihexadec-9-enoyl-sn-glycerol 3-phosphate -> CDP-1,2-dihexadec-9-enoylglycerol + Diphosphate | cytosol | 2.7.7.41 | k141_72_24 | -
Phosphatidylglycerol synthase (n-C16:1) | CDP-1,2-dihexadec-9-enoylglycerol + Glycerol 3-phosphate -> CMP + H+ + Phosphatidylglycerophosphate (dihexadec-9-enoyl, n-C16:1) | cytosol | 2.7.8.5 | k141_12_31 or k141_72_262 | -
Diacylglycerol kinase (n-C18:0) | 1,2-Diacyl-sn-glycerol (dioctadecanoyl, n-C18:0) + ATP -> ADP + H+ + 1,2-dioctadecanoyl-sn-glycerol 3-phosphate | cytosol | - | - | -
CDP-diacylglycerol synthetase (n-C18:0) | CTP + H+ + 1,2-dioctadecanoyl-sn-glycerol 3-phosphate -> CDP-1,2-dioctadecanoylglycerol + Diphosphate | cytosol | 2.7.7.41 | k141_72_24 | -
Phosphatidylglycerol synthase (n-C18:0) | CDP-1,2-dioctadecanoylglycerol + Glycerol 3-phosphate -> CMP + H+ + Phosphatidylglycerophosphate (dioctadecanoyl, n-C18:0) | cytosol | 2.7.8.5 | k141_12_31 or k141_72_262 | -
Phosphatidylglycerol phosphate phosphatase (n-C18:0) | H2O + Phosphatidylglycerophosphate (dioctadecanoyl, n-C18:0) -> Phosphatidylglycerol (dioctadecanoyl, n-C18:0) + Phosphate | cytosol | 3.1.3.27 | - | -
Diacylglycerol kinase (n-C18:1) | 1,2-Diacyl-sn-glycerol (dioctadec-11-enoyl, n-C18:1) + ATP -> ADP + H+ + 1,2-dioctadec-11-enoyl-sn-glycerol 3-phosphate | cytosol | - | - | -
CDP-diacylglycerol synthetase (n-C18:1) | CTP + H+ + 1,2-dioctadec-11-enoyl-sn-glycerol 3-phosphate -> CDP-1,2-dioctadec-11-enoylglycerol + Diphosphate | cytosol | 2.7.7.41 | k141_72_24 | -
Phosphatidylglycerol synthase (n-C18:1) | CDP-1,2-dioctadec-11-enoylglycerol + Glycerol 3-phosphate -> CMP + H+ + Phosphatidylglycerophosphate (dioctadec-11-enoyl, n-C18:1) | cytosol | 2.7.8.5 | k141_12_31 or k141_72_262 | -
Phosphatidylglycerol phosphate phosphatase (n-C18:1) | H2O + Phosphatidylglycerophosphate (dioctadec-11-enoyl, n-C18:1) -> Phosphatidylglycerol (dioctadec-11-enoyl, n-C18:1) + Phosphate | cytosol | 3.1.3.27 | - | -
Glycerol 3 phosphate dehydrogenase  NAD | Dihydroxyacetone phosphate + H+ + Nicotinamide adenine dinucleotide - reduced <-> Glycerol 3-phosphate + Nicotinamide adenine dinucleotide | cytosol | 1.1.1.8, 1.1.1.94 | k141_2_83 or k141_72_129 | -
Glycerol-3-phosphate acyltransferase (C12:0) | Dodecanoyl-ACP (n-C12:0ACP) + Glycerol 3-phosphate -> 1-dodecanoyl-sn-glycerol 3-phosphate + Acyl carrier protein | cytosol | 2.3.1.15 | - | -
1-tetradecanoyl-sn-glycerol 3-phosphate O-acyltransferase (n-C12:0) | 1-dodecanoyl-sn-glycerol 3-phosphate + Dodecanoyl-ACP (n-C12:0ACP) -> Acyl carrier protein + 1,2-didodecanoyl-sn-glycerol 3-phosphate | cytosol | 2.3.1.51 | k141_68_2 | -
Glycerol-3-phosphate acyltransferase (C16:1) | Glycerol 3-phosphate + Cis-hexadec-9-enoyl-[acyl-carrier protein] (n-C16:1) -> 1-hexadec-9-enoyl-sn-glycerol 3-phosphate + Acyl carrier protein | cytosol | 2.3.1.15 | k141_72_205 | -
1-hexadec-7-enoyl-sn-glycerol 3-phosphate O-acyltransferase (n-C16:1) | 1-hexadec-9-enoyl-sn-glycerol 3-phosphate + Cis-hexadec-9-enoyl-[acyl-carrier protein] (n-C16:1) -> Acyl carrier protein + 1,2-dihexadec-9-enoyl-sn-glycerol 3-phosphate | cytosol | 2.3.1.51 | k141_68_2 | -
Phosphatidylglycerol phosphate phosphatase (periplasm, n-C14:0) | H2O + Phosphatidylglycerophosphate (didodecanoyl, n-C12:0) -> Phosphatidylglycerol (didodecanoyl, n-C12:0) + Phosphate | periplasm | 3.1.3.27 | - | -
Cardiolipin synthase (periplasmic, n-C12:0) | 2 Phosphatidylglycerol (didodecanoyl, n-C12:0) <-> Cardiolipin (tetradodecanoyl, n-C12:0) + Glycerol | periplasm | - | k141_5_155 | -
Cardiolipin hydrolase (periplasm, n-C12:0) | Cardiolipin (tetradodecanoyl, n-C12:0) + H2O -> H+ + 1,2-didodecanoyl-sn-glycerol 3-phosphate + Phosphatidylglycerol (didodecanoyl, n-C12:0) | periplasm | - | - | -
Phosphatidate phosphatase (periplasmic, n-C12:0) | H2O + 1,2-didodecanoyl-sn-glycerol 3-phosphate -> 1,2-Diacyl-sn-glycerol (didodecanoyl, n-C12:0) + Phosphate | periplasm | - | - | -
Phospholipase A2 (phosphatidate, n-C12:0) (periplasm) | H2O + 1,2-didodecanoyl-sn-glycerol 3-phosphate -> 1-dodecanoyl-sn-glycerol 3-phosphate + Dodecanoate (n-C12:0) + H+ | periplasm | 3.1.1.4 | - | -
Lysophospholipase L1 (2-acylglycerophosphotidate, n-C12:0) (periplasm) | 1-dodecanoyl-sn-glycerol 3-phosphate + H2O -> Dodecanoate (n-C12:0) + Glycerol 3-phosphate + H+ | periplasm | 3.1.1.5 | - | -
Cardiolipin synthase (periplasmic, n-C14:0) | 2 Phosphatidylglycerol (ditetradecanoyl, n-C14:0) <-> Cardiolipin (tetratetradecanoyl, n-C14:0) + Glycerol | periplasm | - | k141_5_155 | -
Cardiolipin hydrolase (periplasm, n-C14:0) | Cardiolipin (tetratetradecanoyl, n-C14:0) + H2O -> H+ + 1,2-ditetradecanoyl-sn-glycerol 3-phosphate + Phosphatidylglycerol (ditetradecanoyl, n-C14:0) | periplasm | - | - | -
Phosphatidate phosphatase (periplasmic, n-C14:0) | H2O + 1,2-ditetradecanoyl-sn-glycerol 3-phosphate -> 1,2-Diacyl-sn-glycerol (ditetradecanoyl, n-C14:0) + Phosphate | periplasm | - | - | -
Cardiolipin synthase (periplasmic, n-C14:1) | 2 Phosphatidylglycerol (ditetradec-7-enoyl, n-C14:1) <-> Cardiolipin (tetratetradec-7-enoyl, n-C14:1) + Glycerol | periplasm | - | k141_5_155 | -
Cardiolipin hydrolase (periplasm, n-C14:1) | Cardiolipin (tetratetradec-7-enoyl, n-C14:1) + H2O -> H+ + 1,2-ditetradec-7-enoyl-sn-glycerol 3-phosphate + Phosphatidylglycerol (ditetradec-7-enoyl, n-C14:1) | periplasm | - | - | -
Phosphatidate phosphatase (periplasmic, n-C14:1) | H2O + 1,2-ditetradec-7-enoyl-sn-glycerol 3-phosphate -> 1,2-Diacyl-sn-glycerol (ditetradec-7-enoyl, n-C14:1) + Phosphate | periplasm | - | - | -
Cardiolipin synthase (periplasmic, n-C16:0) | 2 Phosphatidylglycerol (dihexadecanoyl, n-C16:0) <-> Cardiolipin (tetrahexadecanoyl, n-C16:0) + Glycerol | periplasm | - | k141_5_155 | -
Cardiolipin hydrolase (periplasm, n-C16:0) | Cardiolipin (tetrahexadecanoyl, n-C16:0) + H2O -> H+ + 1,2-dihexadecanoyl-sn-glycerol 3-phosphate + Phosphatidylglycerol (dihexadecanoyl, n-C16:0) | periplasm | - | - | -
Phosphatidate phosphatase (periplasmic, n-C16:0) | H2O + 1,2-dihexadecanoyl-sn-glycerol 3-phosphate -> 1,2-Diacyl-sn-glycerol (dihexadecanoyl, n-C16:0) + Phosphate | periplasm | 3.1.3.4 | - | -
Cardiolipin synthase (periplasmic, n-C16:1) | 2 Phosphatidylglycerol (dihexadec-9-enoyl, n-C16:1) <-> Cardiolipin (tetrahexadec-9-enoyl, n-C16:1) + Glycerol | periplasm | - | k141_5_155 | -
Cardiolipin hydrolase (periplasm, n-C16:1) | Cardiolipin (tetrahexadec-9-enoyl, n-C16:1) + H2O -> H+ + 1,2-dihexadec-9-enoyl-sn-glycerol 3-phosphate + Phosphatidylglycerol (dihexadec-9-enoyl, n-C16:1) | periplasm | - | - | -
Phosphatidate phosphatase (periplasmic, n-C16:1) | H2O + 1,2-dihexadec-9-enoyl-sn-glycerol 3-phosphate -> 1,2-Diacyl-sn-glycerol (dihexadec-9-enoyl, n-C16:1) + Phosphate | periplasm | - | - | -
Phospholipase A2 (phosphatidate, n-C16:1) (periplasm) | H2O + 1,2-dihexadec-9-enoyl-sn-glycerol 3-phosphate -> 1-hexadec-9-enoyl-sn-glycerol 3-phosphate + H+ + Hexadecenoate (n-C16:1) | periplasm | - | - | -
Lysophospholipase L1 (2-acylglycerophosphotidate, n-C16:1) (periplasm) | 1-hexadec-9-enoyl-sn-glycerol 3-phosphate + H2O -> Glycerol 3-phosphate + H+ + Hexadecenoate (n-C16:1) | periplasm | - | - | -
Phospholipase A1 (phosphatidylglycerol, n-C16:1) (periplasm) | H2O + Phosphatidylglycerol (dihexadec-9-enoyl, n-C16:1) -> 2-Acyl-sn-glycero-3-phosphoglycerol (n-C16:1) + H+ + Hexadecenoate (n-C16:1) | periplasm | - | - | -
Cardiolipin synthase (periplasmic, n-C18:0) | 2 Phosphatidylglycerol (dioctadecanoyl, n-C18:0) <-> Cardiolipin (tetraoctadecanoyl, n-C18:0) + Glycerol | periplasm | - | k141_5_155 | -
Cardiolipin hydrolase (periplasm, n-C18:0) | Cardiolipin (tetraoctadecanoyl, n-C18:0) + H2O -> H+ + 1,2-dioctadecanoyl-sn-glycerol 3-phosphate + Phosphatidylglycerol (dioctadecanoyl, n-C18:0) | periplasm | - | - | -
Phosphatidate phosphatase (periplasmic, n-C18:0) | H2O + 1,2-dioctadecanoyl-sn-glycerol 3-phosphate -> 1,2-Diacyl-sn-glycerol (dioctadecanoyl, n-C18:0) + Phosphate | periplasm | - | - | -
Cardiolipin synthase (periplasmic, n-C18:1) | 2 Phosphatidylglycerol (dioctadec-11-enoyl, n-C18:1) <-> Cardiolipin (tetraoctadec-11-enoyl, n-C18:1) + Glycerol | periplasm | - | k141_5_155 | -
Cardiolipin hydrolase (periplasm, n-C18:1) | Cardiolipin (tetraoctadec-11-enoyl, n-C18:1) + H2O -> H+ + 1,2-dioctadec-11-enoyl-sn-glycerol 3-phosphate + Phosphatidylglycerol (dioctadec-11-enoyl, n-C18:1) | periplasm | - | - | -
Phosphatidate phosphatase (periplasmic, n-C18:1) | H2O + 1,2-dioctadec-11-enoyl-sn-glycerol 3-phosphate -> 1,2-Diacyl-sn-glycerol (dioctadec-11-enoyl, n-C18:1) + Phosphate | periplasm | - | - | -
Phosphatidylglycerol phosphate phosphatase (periplasm, n-C14:0) | H2O + Phosphatidylglycerophosphate (ditetradecanoyl, n-C14:0) -> Phosphatidylglycerol (ditetradecanoyl, n-C14:0) + Phosphate | periplasm | - | - | -
Phosphatidylglycerol phosphate phosphatase (periplasm, n-C14:1) | H2O + Phosphatidylglycerophosphate (ditetradec-7-enoyl, n-C14:1) -> Phosphatidylglycerol (ditetradec-7-enoyl, n-C14:1) + Phosphate | periplasm | - | - | -
Phosphatidylglycerol phosphate phosphatase (periplasm, n-C16:0) | H2O + Phosphatidylglycerophosphate (dihexadecanoyl, n-C16:0) -> Phosphatidylglycerol (dihexadecanoyl, n-C16:0) + Phosphate | periplasm | 3.1.3.27 | - | -
Phosphatidylglycerol phosphate phosphatase (periplasm, n-C16:1) | H2O + Phosphatidylglycerophosphate (dihexadec-9-enoyl, n-C16:1) -> Phosphatidylglycerol (dihexadec-9-enoyl, n-C16:1) + Phosphate | periplasm | 3.1.3.27 | - | -
Phosphatidylglycerol phosphate phosphatase (periplasm, n-C18:0) | H2O + Phosphatidylglycerophosphate (dioctadecanoyl, n-C18:0) -> Phosphatidylglycerol (dioctadecanoyl, n-C18:0) + Phosphate | periplasm | 3.1.3.27 | - | -
Phosphatidylglycerol phosphate phosphatase (periplasm, n-C18:1) | H2O + Phosphatidylglycerophosphate (dioctadec-11-enoyl, n-C18:1) -> Phosphatidylglycerol (dioctadec-11-enoyl, n-C18:1) + Phosphate | periplasm | 3.1.3.27 | - | -
Phospholipase A1 (phosphatidylethanolamine, n-C12:0) (periplasm) | H2O + Phosphatidylethanolamine (didodecanoyl, n-C12:0) -> 2-Acyl-sn-glycero-3-phosphoethanolamine (n-C12:0) + Dodecanoate (n-C12:0) + H+ | periplasm | - | - | -
Phospholipase A1 (phosphatidylethanolamine, n-C14:0) (periplasm) | H2O + Phosphatidylethanolamine (ditetradecanoyl, n-C14:0) -> 2-Acyl-sn-glycero-3-phosphoethanolamine (n-C14:0) + H+ + Tetradecanoate (n-C14:0) | periplasm | - | - | -
Phospholipase A1 (phosphatidylethanolamine, n-C14:1) (periplasm) | H2O + Phosphatidylethanolamine (ditetradec-7-enoyl, n-C14:1) -> 2-Acyl-sn-glycero-3-phosphoethanolamine (n-C14:1) + H+ + Tetradecenoate (n-C14:1) | periplasm | - | - | -
Phospholipase A1 (phosphatidylethanolamine, n-C16:0) (periplasm) | H2O + Phosphatidylethanolamine (dihexadecanoyl, n-C16:0) -> 2-Acyl-sn-glycero-3-phosphoethanolamine (n-C16:0) + H+ + Hexadecanoate (n-C16:0) | periplasm | 3.1.1.32 | - | -
Phospholipase A1 (phosphatidylethanolamine, n-C16:1) (periplasm) | H2O + Phosphatidylethanolamine (dihexadec-9enoyl, n-C16:1) -> 2-Acyl-sn-glycero-3-phosphoethanolamine (n-C16:1) + H+ + Hexadecenoate (n-C16:1) | periplasm | - | - | -
Phospholipase A1 (phosphatidylethanolamine, n-C18:0) (periplasm) | H2O + Phosphatidylethanolamine (dioctadecanoyl, n-C18:0) -> 2-Acyl-sn-glycero-3-phosphoethanolamine (n-C18:0) + H+ + Octadecanoate (n-C18:0) | periplasm | 3.1.1.32 | - | -
Phospholipase A1 (phosphatidylethanolamine, n-C18:1) (periplasm) | H2O + Phosphatidylethanolamine (dioctadec-11-enoyl, n-C18:1) -> 2-Acyl-sn-glycero-3-phosphoethanolamine (n-C18:1) + H+ + Octadecenoate (n-C18:1) | periplasm | - | - | -
Sulfite reductase | 5 H+ + 3 Nicotinamide adenine dinucleotide - reduced + Sulfite -> 3 H2O + Hydrogen sulfide + 3 Nicotinamide adenine dinucleotide | cytosol | - | k141_5_46 and k141_5_47 and k141_5_48 | -

Subsystem: Glycerophospholipid metabolism